One subsystem of 2775506928_genes (wtscott31/megasphaera-mjr8396c-gem), a genome-scale metabolic model of an organism or community that the file does not name: 5 reactions and 2 genes.

1. 2-Oxoglutaramate amidohydrolase, EC 3.5.1.3, 3.5.1.111
   H2O + 2-Oxoglutaramate → NH3 + 2-Oxoglutarate  (cytosol)
   Genes: 2776383335
   KEGG R00269; MetaNetX MNXR105306

2. 2-Oxosuccinamate amidohydrolase, EC 3.5.1.3, 3.5.1.111
   H2O + 2-Oxosuccinamate → NH3 + Oxaloacetate  (cytosol)
   Genes: 2776383335
   KEGG R00348; MetaNetX MNXR106485

3. 5-Methylthio-5-deoxy-D-ribose-1-phosphate ketol-isomerase, EC 5.3.1.23
   methylthioribose-1-phosphate ⇌ methylthioribulose-1-phosphate  (cytosol)
   Genes: 2776382874
   KEGG R04420; MetaNetX MNXR101759

4. Monoamide of a dicarboxylic acid amidohydrolase, EC 3.5.1.3, 3.5.1.111
   H2O + Monoamide of a dicarboxylic acid ⇌ NH3 + Dicarboxylate  (cytosol)
   Genes: 2776383335

5. S-methyl-5-thioribose-1-phosphate isomerase, EC 5.3.1.23
   5-Deoxyribose-1-phosphate ⇌ 5-deoxy-D-ribulose-1-phosphate-c0  (cytosol)
   Genes: 2776382874

Subsystem: S-methyl-5-thio-alpha-D-ribose 1-phosphate degradation I